Path2Models BMID000000141659: Penicillin and cephalosporin biosynthesis
Organism: Pseudoxanthomonas suwonensis (strain 11-1)
2 reactions and 3 genes.
The model assigns no subsystems; reactions are grouped by the KEGG pathway of their KEGG reaction, so a group may be only a fragment of its pathway. Arrows are two-way because the pipeline did not curate directions.

1. Penicillin amidohydrolase (MNXR56509_i), EC 3.5.1.11
   H2O + penicillin ⇌ 6-aminopenicillanic acid zwitterion + fatty acid anion  (intracellular)
   Genes: Psesu_0918

2. Penicillin hydrolase (MNXR60099_i), EC 3.5.2.6
   H2O + penicillin ⇌ penicilloic acid  (intracellular)
   Genes: Psesu_0520 or Psesu_0578